One subsystem of Path2Models BMID000000142419, a genome-scale metabolic model of Desulfosporosinus meridiei (strain ATCC BAA-275 / DSM 13257 / NCIMB 13706 / S10): 17 reactions and 18 genes.
The model assigns no subsystems; reactions are grouped by the KEGG pathway of their KEGG reaction, so a group may be only a fragment of its pathway. Arrows are two-way because the pipeline did not curate directions.

1. D-fructose-1,6-bisphosphate D-glyceraldehyde-3-phosphate-lyase (glycerone-phosphate-forming), EC 4.1.2.13
   D-fructofuranose 1,6-bisphosphate(4-) <-> D-glyceraldehyde 3-phosphate + glycerone phosphate  (intracellular)
   Genes: Desmer_4580

2. D-glyceraldehyde-3-phosphate:NAD+ oxidoreductase (phosphorylating), EC 1.2.1.12, 1.2.1.13, 1.2.1.59
   H(+) + NADH(2-) + 3-phosphonato-D-glyceroyl phosphate(4-) <-> D-glyceraldehyde 3-phosphate + NAD(+) + phosphate  (intracellular)
   Genes: Desmer_2065 or Desmer_2484

3. D-glyceraldehyde-3-phosphate aldose-ketose-isomerase, EC 5.3.1.1
   glycerone phosphate <-> D-glyceraldehyde 3-phosphate  (intracellular)
   Genes: Desmer_4498

4. Sedoheptulose-7-phosphate:D-glyceraldehyde-3-phosphate glycolaldehyde transferase, EC 2.2.1.1
   sedoheptulose 7-phosphate(2-) + D-glyceraldehyde 3-phosphate <-> D-xylulose 5-phosphate(2-) + D-ribose 5-phosphate  (intracellular)
   Genes: Desmer_4529 or Desmer_4530

5. D-ribose-5-phosphate aldose-ketose-isomerase, EC 5.3.1.20, 5.3.1.6
   D-ribulose 5-phosphate(2-) <-> D-ribose 5-phosphate  (intracellular)
   Genes: Desmer_4570

6. D-Ribulose-5-phosphate 3-epimerase, EC 5.1.3.1
   D-xylulose 5-phosphate(2-) <-> D-ribulose 5-phosphate(2-)  (intracellular)
   Genes: Desmer_3768

7. D-Fructose 6-phosphate:D-glyceraldehyde-3-phosphate glycolaldehyde transferase, EC 2.2.1.1
   D-xylulose 5-phosphate(2-) + D-erythrose 4-phosphate(2-) <-> D-glyceraldehyde 3-phosphate + beta-D-fructofuranose 6-phosphate(2-)  (intracellular)
   Genes: Desmer_4529 or Desmer_4530

8. D-glyceraldehyde-3-phosphate:NADP+ oxidoreductase (phosphorylating), EC 1.2.1.13, 1.2.1.59
   H(+) + 3-phosphonato-D-glyceroyl phosphate(4-) + NADPH <-> NADP(+) + D-glyceraldehyde 3-phosphate + phosphate  (intracellular)
   Genes: Desmer_2065 or Desmer_2484

9. D-Fructose-1,6-bisphosphate 1-phosphohydrolase, EC 3.1.3.11
   H2O + D-fructofuranose 1,6-bisphosphate(4-) <-> beta-D-fructofuranose 6-phosphate(2-) + phosphate  (intracellular)
   Genes: Desmer_4578 or Desmer_0760 or Desmer_2622

10. (S)-malate:NAD+ oxidoreductase (decarboxylating), EC 1.1.1.38, 1.1.1.39, 1.1.1.40, 4.1.1.3
   NAD(+) + (S)-malate <-> NADH(2-) + CO(2) + pyruvate  (intracellular)
   Genes: Desmer_0198

11. ATP:oxaloacetate carboxy-lyase (transphosphorylating;phosphoenolpyruvate-forming), EC 4.1.1.49
   CO(2) + ADP + phosphoenolpyruvate <-> ATP + oxaloacetate  (intracellular)
   Genes: Desmer_1239

12. L-Aspartate:2-oxoglutarate aminotransferase, EC 2.6.1.1
   oxaloacetate + L-glutamate <-> 2-oxoglutarate + L-aspartate(1-)  (intracellular)
   Genes: Desmer_2778

13. L-Alanine:2-oxoglutarate aminotransferase, EC 2.6.1.2
   pyruvate + L-glutamate <-> 2-oxoglutarate + L-alanine zwitterion  (intracellular)
   Genes: Desmer_1046 or Desmer_2320 or Desmer_2778

14. phosphate:oxaloacetate carboxy-lyase (adding phosphate;phosphoenolpyruvate-forming), EC 4.1.1.31
   H(+) + oxaloacetate + phosphate <-> CO(2) + H2O + phosphoenolpyruvate  (intracellular)
   Genes: Desmer_1239

15. ATP:pyruvate,phosphate phosphotransferase, EC 2.7.9.1
   pyruvate + ATP + phosphate <-> H(+) + diphosphate(3-) + AMP + phosphoenolpyruvate  (intracellular)
   Genes: Desmer_3978

16. Sedoheptulose 1,7-bisphosphate D-glyceraldehyde-3-phosphate-lyase, EC 4.1.2.-, 4.1.2.13
   D-erythrose 4-phosphate(2-) + glycerone phosphate <-> sedoheptulose 1,7-bisphosphate(4-)  (intracellular)
   Genes: Desmer_4580

17. ATP:3-phospho-D-glycerate 1-phosphotransferase, EC 2.7.2.3
   3-phosphonato-D-glyceroyl phosphate(4-) + ADP <-> 3-phospho-D-glycerate + ATP  (intracellular)
   Genes: Desmer_4499

Subsystem: Carbon fixation in photosynthetic organisms